Lactobacillus kunkeei strain LAla (Tjmoutinho/Lactobacillus): Geraniol degradation
Organism: Apilactobacillus kunkeei
3 reactions and 1 gene.
The model file names no subsystems; reactions are grouped by the subsystem or pathway that their identifiers have in BiGG, VMH, KEGG or MetaCyc, so a group may be only a fragment of its pathway.

- H2O + NAD + Geranial <=> NADH + 2 H+ + Geranic acid in the cytosol. rxn07875 (EC 1.2.1.-, 1.2.1.86), encoded by 148814_._9_._peg_._1117.
- H2O + NAD + (R)-(+)-Citronellal <=> NADH + 2 H+ + Citronellate in the cytosol. rxn07876 (EC 1.2.1.-), encoded by 148814_._9_._peg_._1117.
- H2O + NAD + (S)-(-)-Citronellal <=> NADH + 2 H+ + Citronellate in the cytosol. rxn07885 (EC 1.2.1.-), encoded by 148814_._9_._peg_._1117.